agita_genomic (mishakula-group/Dechloromonas_agitata_GSM): Citrate cycle (TCA cycle)
Organism: an organism or community that the file does not name
12 reactions and 10 genes.
The model file names no subsystems; reactions are grouped by the subsystem or pathway that their identifiers have in BiGG, VMH, KEGG or MetaCyc, so a group may be only a fragment of its pathway.

1. Isocitrate:NAD+ oxidoreductase (decarboxylating) (ICDHx), EC 1.1.1.87, 1.1.1.286
   Isocitrate-c0 + NAD-c0 → 2-Oxoglutarate-c0 + CO2-c0 + NADH-c0  (cytosol)
   Genes: NZ_KI912532_1_104823_103774 or NZ_KI912532_1_2012452_2011376 Closed in the default model.

2. R00621 (r0163), EC 1.2.4.2
   2-Oxoglutarate-c0 + H+-c0 + TPP-c0 → 3-Carboxy-1-hydroxypropyl-ThPP-c0 + CO2-c0  (cytosol)
   Genes: NZ_KI912532_1_2240874_2243702

3. 3-Carboxy-1-hydroxypropyl-ThPP:lipoamde (rxn02376_c0), EC 1.2.4.2
   3-Carboxy-1-hydroxypropyl-ThPP-c0 + Lipoamide-c0 ⇌ S-Succinyldihydrolipoamide-c0 + TPP-c0  (cytosol)
   Genes: NZ_KI912532_1_2240874_2243702

4. succinyl-CoA:enzyme N6-(dihydrolipoyl)lysine S-succinyltransferase (rxn01872_c0), EC 2.3.1.61
   Dihydrolipoamide-c0 + Succinyl-CoA-c0 ⇌ S-Succinyldihydrolipoamide-c0 + CoA-c0  (cytosol)
   Genes: NZ_KI912532_1_2243754_2244965

5. Succinate:CoA ligase (IDP-forming) (rxn00520_c0), EC 6.2.1.4
   CoA-c0 + ITP-c0 + Succinate-c0 → IDP-c0 + Phosphate-c0 + Succinyl-CoA-c0  (cytosol)
   Genes: NZ_KI912532_1_1792599_1793756 and NZ_KI912532_1_1793771_1794661

6. Isocitrate:NADP+ oxidoreductase (r0422), EC 1.1.1.42
   Isocitrate-c0 + NADP-c0 ⇌ Oxalosuccinate-c0 + H+-c0 + NADPH-c0  (cytosol)
   Genes: NZ_KI912532_1_3490346_3489117 or NZ_KI912532_1_3493968_3491752

7. oxalosuccinate carboxy-lyase (2-oxoglutarate-forming) (r0082), EC 1.1.1.42
   Oxalosuccinate-c0 + H+-c0 → 2-Oxoglutarate-c0 + CO2-c0  (cytosol)
   Genes: NZ_KI912532_1_3490346_3489117 or NZ_KI912532_1_3493968_3491752

8. Isocitrate:NADP+ oxidoreductase (rxn15278_c0), EC 1.1.1.42
   D-threo-Isocitric acid + NADP-c0 ⇌ Oxalosuccinate-c0 + H+-c0 + NADPH-c0  (cytosol)
   Genes: NZ_KI912532_1_3490346_3489117 or NZ_KI912532_1_3493968_3491752

9. Isocitrate:NADP+ oxidoreductase (rxn15279_c0), EC 1.1.1.42
   D-erythro-Isocitric acid + NADP-c0 ⇌ Oxalosuccinate-c0 + H+-c0 + NADPH-c0  (cytosol)
   Genes: NZ_KI912532_1_3490346_3489117 or NZ_KI912532_1_3493968_3491752

10. isocitrate hydro-lyase (cis-aconitate-forming) (rxn15280_c0), EC 4.2.1.3, 4.2.1.4
   D-threo-Isocitric acid ⇌ cis-Aconitate-c0 + H2O-c0  (cytosol)
   Genes: NZ_KI912532_1_2220418_2223006

11. isocitrate hydro-lyase (cis-aconitate-forming) (rxn15281_c0), EC 4.2.1.3, 4.2.1.4
   D-erythro-Isocitric acid ⇌ cis-Aconitate-c0 + H2O-c0  (cytosol)
   Genes: NZ_KI912532_1_2220418_2223006

12. RXN-8807 (rxn25164_c0), EC 2.8.3.18
   Acetyl-CoA-c0 + Succinate-c0 → Acetate-c0 + Succinyl-CoA-c0  (cytosol)
   Genes: NZ_KI912532_1_2319386_2317923 Closed in the default model.